(bigg2-saur)-(iSB619).seqplus (SystemsBioinformatics/metadraft): Fatty Acid Degradation
Organism: an organism or community that the file does not name
21 reactions and 6 genes.

reaction | equation | compartment | EC | gene rule | PMID
Acetyl-CoA C-acyltransferase (tetradecanoyl-CoA) (r) | Acetyl-CoA + Tetradecanoyl-CoA (n-C14:0CoA) <-> 3-Oxohexadecanoyl-CoA + CoA | cytosol | 2.3.1.155, 2.3.1.16, 2.3.1.9 | SA_RS01310 or SA_RS03095 | -
3-hydroxyacyl-CoA dehydrogenase (3-oxohexadecanoyl-CoA) | H+ + 3-Oxohexadecanoyl-CoA + NADH <-> NAD+ + (S)-3-Hydroxyhexadecanoyl-CoA | cytosol | 1.1.1.211, 1.1.1.35 | SA_RS01315 | -
3-hydroxyacyl-CoA dehydratase (3-hydroxyhexadecanoyl-CoA) | (S)-3-Hydroxyhexadecanoyl-CoA <-> H2O + Trans-Hexadec-2-enoyl-CoA | cytosol | 4.2.1.17, 4.2.1.74 | SA_RS01315 | -
Fatty acid  CoA ligase  hexadecanoate | Hexadecanoate (n-C16:0) + ATP + CoA <-> Diphosphate + Palmitoyl-CoA (n-C16:0CoA) + AMP | cytosol | 6.2.1.3 | SA_RS01325 | -
Acetyl-CoA C-acetyltransferase | 2 Acetyl-CoA <-> Acetoacetyl-CoA + CoA | cytosol | 2.3.1.9 | SA_RS01960 or SA_RS01310 or SA_RS03095 | -
Acyl-CoA dehydrogenase (tetradecanoyl-CoA) | Tetradecanoyl-CoA (n-C14:0CoA) + NAD+ <-> H+ + NADH + Trans-Tetradec-2-enoyl-CoA | cytosol | 1.3.99.3 | SA_RS11955 | -
3-hydroxyacyl-CoA dehydratase (3-hydroxytetradecanoyl-CoA) | (S)-3-Hydroxytetradecanoyl-CoA <-> H2O + Trans-Tetradec-2-enoyl-CoA | cytosol | 4.2.1.17, 4.2.1.74 | SA_RS01315 | -
Acyl-CoA dehydrogenase (butanoyl-CoA) | H+ + Crotonoyl-CoA + NADH <-> NAD+ + Butanoyl-CoA | cytosol | 1.3.1.44, 1.3.1.9, 1.3.99.2 | SA_RS11955 | -
Acetyl-CoA C-acyltransferase (butanoyl-CoA) (r) | Acetyl-CoA + Butanoyl-CoA <-> CoA + 3-Oxohexanoyl-CoA | cytosol | 2.3.1.16, 2.3.1.9 | SA_RS01960 or SA_RS01310 or SA_RS03095 | -
3-hydroxyacyl-CoA dehydrogenase (3-oxohexanoyl-CoA) | H+ + 3-Oxohexanoyl-CoA + NADH <-> (S)-3-Hydroxyhexanoyl-CoA + NAD+ | cytosol | 1.1.1.211, 1.1.1.35 | SA_RS01315 | -
3-hydroxyacyl-CoA dehydratase (3-hydroxyhexanoyl-CoA) | (S)-3-Hydroxyhexanoyl-CoA <-> H2O + Trans-Hex-2-enoyl-CoA | cytosol | 4.2.1.17, 4.2.1.74 | SA_RS01315 | -
Acyl-CoA dehydrogenase (hexanoyl-CoA) | H+ + Trans-Hex-2-enoyl-CoA + NADH <-> Hexanoyl-CoA (n-C6:0CoA) + NAD+ | cytosol | 1.3.1.44 | SA_RS11955 | -
Acetyl-CoA C-acyltransferase (hexanoyl-CoA) (r) | Acetyl-CoA + Hexanoyl-CoA (n-C6:0CoA) <-> 3-Oxooctanoyl-CoA + CoA | cytosol | 2.3.1.9 | SA_RS01310 or SA_RS03095 | -
3-hydroxyacyl-CoA dehydrogenase (3-oxooctanoyl-CoA) | H+ + 3-Oxooctanoyl-CoA + NADH <-> NAD+ + (S)-3-Hydroxyoctanoyl-CoA | cytosol | 1.1.1.211, 1.1.1.35 | SA_RS01315 | -
3-hydroxyacyl-CoA dehydratase (3-hydroxyoctanoyl-CoA) | (S)-3-Hydroxyoctanoyl-CoA <-> H2O + Trans-Oct-2-enoyl-CoA | cytosol | 4.2.1.17, 4.2.1.74 | SA_RS01315 | -
Acyl-CoA dehydrogenase (octanoyl-CoA) | Octanoyl-CoA (n-C8:0CoA) + NAD+ <-> H+ + NADH + Trans-Oct-2-enoyl-CoA | cytosol | 1.3.99.3 | SA_RS11955 | -
3-hydroxyacyl-CoA dehydrogenase (3-oxododecanoyl-CoA) | 3-Oxododecanoyl-CoA + H+ + NADH <-> (S)-3-Hydroxydodecanoyl-CoA + NAD+ | cytosol | 1.1.1.211, 1.1.1.35 | SA_RS01315 | -
3-hydroxyacyl-CoA dehydrogenase (3-oxotetradecanoyl-CoA) | 3-Oxotetradecanoyl-CoA + H+ + NADH <-> (S)-3-Hydroxytetradecanoyl-CoA + NAD+ | cytosol | 1.1.1.211, 1.1.1.35 | SA_RS01315 | -
Acetyl-CoA C-acyltransferase (octanoyl-CoA) (r) | Acetyl-CoA + Octanoyl-CoA (n-C8:0CoA) <-> 3-Oxodecanoyl-CoA + CoA | cytosol | 2.3.1.16, 2.3.1.9 | SA_RS01310 or SA_RS03095 | -
3-hydroxyacyl-CoA dehydrogenase (3-oxodecanoyl-CoA) | 3-Oxodecanoyl-CoA + H+ + NADH <-> NAD+ + (S)-3-Hydroxydecanoyl-CoA | cytosol | 1.1.1.211, 1.1.1.35 | SA_RS01315 | -
3-hydroxyacyl-CoA dehydratase (3-hydroxydecanoyl-CoA) | (S)-3-Hydroxydecanoyl-CoA <-> H2O + Trans-Dec-2-enoyl-CoA | cytosol | 4.2.1.17, 4.2.1.74 | SA_RS01315 | -